One subsystem of Path2Models BMID000000142698, a genome-scale metabolic model of Corynebacterium ulcerans 809: 3 reactions and 3 genes.
The model assigns no subsystems; reactions are grouped by the KEGG pathway of their KEGG reaction, so a group may be only a fragment of its pathway. Arrows are two-way because the pipeline did not curate directions.

1. ATP:D-glucose 6-phosphotransferase, EC 2.7.1.1, 2.7.1.2
   H(+) + beta-D-glucose 6-phosphate(2-) + ADP <=> ATP + D-glucopyranose  (intracellular)
   Genes: CULC809_RS07780 or CULC809_RS10980

2. FMNH2:NADP+ oxidoreductase, EC 1.5.1.-, 1.5.1.29, 1.5.1.38, 1.5.1.39
   2 H(+) + flavin mononucleotide + NADPH <=> FMNH2 + NADP(+)  (intracellular)
   Genes: CULC809_RS06865

3. FMNH2:NAD+ oxidoreductase, EC 1.5.1.-, 1.5.1.29, 1.5.1.39, 1.5.1.41, 1.5.1.42
   2 H(+) + NADH(2-) + flavin mononucleotide <=> FMNH2 + NAD(+)  (intracellular)
   Genes: CULC809_RS06865

Subsystem: Butirosin and neomycin biosynthesis